AGORA2 Salmonella enterica subsp enterica serovar Newport str CVM 19470: Cholesterol metabolism
Organism: Salmonella enterica subsp enterica serovar Newport str CVM 19470
5 reactions and 7 genes.

reaction | equation | compartment | EC | gene rule | PMID
Dimethylallyltranstransferase | Dimethylallyl diphosphate + Isopentenyl diphosphate -> Geranyl diphosphate + Diphosphate | cytosol | 2.5.1.1 | (SEEN470_RS28775 or WP_001047354.1) and unknown gene and (WP_000348076.1 or SEEN470_RS43760) and unknown gene | -
Geranyltranstransferase | Geranyl diphosphate + Isopentenyl diphosphate -> Farnesyl diphosphate + Diphosphate | cytosol | 2.5.1.10 | ((SEEN470_RS43760 or WP_000348076.1) and unknown genes and (SEEN470_RS28775 or WP_001047354.1)) or (SEEN470_RS43760 or WP_000348076.1) | -
Farnesyltranstransferase | Farnesyl diphosphate + Isopentenyl diphosphate -> 2-trans,6-trans,10-trans-geranylgeranyl diphosphate(3-) + Diphosphate | cytosol | 2.5.1.29 | SEEN470_RS28775 or WP_001047354.1 | -
Farnesyltranstransferase (Trans, Trans, Cis-Geranylgeranyl Diphosphate-Generating) | Farnesyl diphosphate + Isopentenyl diphosphate -> Diphosphate + trans,trans,cis-Geranylgeranyl diphosphate | cytosol | 2.5.1.- | SEEN470_RS27185 | -
Squalene epoxidase (nad[c]) | proton + Nicotinamide adenine dinucleotide - reduced + O2 + squalene -> (S)-2,3-epoxysqualene + Water + Nicotinamide adenine dinucleotide | cytosol | - | WP_000122629.1 or WP_000007292.1 | -

Genes: SEEN470_RS28775, WP_001047354.1, WP_000348076.1, SEEN470_RS43760, SEEN470_RS27185, WP_000122629.1, WP_000007292.1